TFA model of The Consensus Genome-Scale Metabolic Model of Yeast (SchubertP/DeleteriousGenes): Inositol phosphate metabolism (part 1 of 2)
Organism: Saccharomyces cerevisiae S288C
213 reactions and 33 genes.

- D-glucose 6-phosphate → 1D-myo-inositol 1-phosphate + flux forward coupling for R_MI1PS in the cytoplasm. myo-inositol-1-phosphate synthase (EC 5.5.1.4), encoded by INO1. MetaNetX MNXR101571.
- 1D-myo-inositol 1-phosphate + H2O → myo-inositol + phosphate + flux forward coupling for R_MI1PP in the cytoplasm. myo-inositol 1-phosphatase (EC 3.1.3.25), encoded by INM2 or INM1. PMID 10844654. KEGG R01185; MetaNetX MNXR101570.
- 4-diphospho-1D-myo-inositol pentakisphosphate + H2O → H+ + myo-inositol hexakisphosphate + phosphate in the cytoplasm. 4PP-IP5 depyrophosphorylation to IP6 (EC 2.7.4.21, 2.7.4.24, 3.6.1.52, 3.6.1.60), encoded by VIP1 or DDP1. PMID 17412958. KEGG R05779; MetaNetX MNXR103044.
- 5-diphospho-1D-myo-inositol pentakisphosphate + H2O → H+ + myo-inositol hexakisphosphate + phosphate in the cytoplasm. 5-diphosphoinositol-1,2,3,4,6-pentakisphosphate diphosphohydrolase (EC 3.6.1.52, 3.6.1.60), encoded by DDP1. PMID 10419486. KEGG R05779; MetaNetX MNXR103044.
- 5-diphospho-1D-myo-inositol pentakisphosphate + 2 H+ + phosphate ⇌ 4,5-bis(diphospho)-1D-myo-inositol tetrakisphosphate + H2O in the cytoplasm. 5PP-IP5 pyrophosphorylation to 4,5-PP2-IP4 (EC 2.7.4.21, 2.7.4.24), encoded by VIP1. PMID 17412958.
- 5-diphospho-1D-myo-inositol pentakisphosphate + 2 H+ + phosphate ⇌ 5,6-bis(diphospho)-1D-myo-inositol tetrakisphosphate + H2O in the cytoplasm. 5PP-IP5 pyrophosphorylation to 5,6-PP2-IP4 (EC 2.7.4.21, 2.7.4.24), encoded by VIP1. PMID 17412958.
- 5,6-bis(diphospho)-1D-myo-inositol tetrakisphosphate + 3 H2O → 3 H+ + myo-inositol 1,3,4,5,6-pentakisphosphate + 3 phosphate in the cytoplasm. diphosphoinositol-1,3,4,6-tetrakisphosphate diphosphohydrolase (EC 3.6.1.52, 3.6.1.60), encoded by DDP1. PMID 10419486.
- 6-diphospho-1D-myo-inositol pentakisphosphate + H2O → H+ + myo-inositol hexakisphosphate + phosphate in the cytoplasm. 6PP-IP5 depyrophosphorylation to IP6 (EC 2.7.4.21, 2.7.4.24, 3.6.1.52, 3.6.1.60), encoded by VIP1 or DDP1. PMID 17412958. KEGG R05779; MetaNetX MNXR103044.
- CDP-diacylglycerol (1-16:0, 2-16:1) + myo-inositol → 2 H+ + CMP + 1-phosphatidyl-1D-myo-inositol (1-16:0, 2-16:1) in the endoplasmic reticulum membrane. PI synthase (1-16:0, 2-16:1), ER membrane (EC 2.7.8.11), encoded by PIS1. PMID 22345606.
- CDP-diacylglycerol (1-16:1, 2-16:1) + myo-inositol → 2 H+ + CMP + 1-phosphatidyl-1D-myo-inositol (1-16:1, 2-16:1) in the endoplasmic reticulum membrane. PI synthase (1-16:1, 2-16:1), ER membrane (EC 2.7.8.11), encoded by PIS1. PMID 22345606.
- CDP-diacylglycerol (1-18:0, 2-16:1) + myo-inositol → 2 H+ + CMP + 1-phosphatidyl-1D-myo-inositol (1-18:0, 2-16:1) in the endoplasmic reticulum membrane. PI synthase (1-18:0, 2-16:1), ER membrane (EC 2.7.8.11), encoded by PIS1. PMID 22345606.
- CDP-diacylglycerol (1-18:1, 2-16:1) + myo-inositol → 2 H+ + CMP + 1-phosphatidyl-1D-myo-inositol (1-18:1, 2-16:1) in the endoplasmic reticulum membrane. PI synthase (1-18:1, 2-16:1), ER membrane (EC 2.7.8.11), encoded by PIS1. PMID 22345606.
- CDP-diacylglycerol (1-16:0, 2-18:1) + myo-inositol → 2 H+ + CMP + 1-phosphatidyl-1D-myo-inositol (1-16:0, 2-18:1) in the endoplasmic reticulum membrane. PI synthase (1-16:0, 2-18:1), ER membrane (EC 2.7.8.11), encoded by PIS1. PMID 22345606.
- CDP-diacylglycerol (1-16:1, 2-18:1) + myo-inositol → 2 H+ + CMP + 1-phosphatidyl-1D-myo-inositol (1-16:1, 2-18:1) in the endoplasmic reticulum membrane. PI synthase (1-16:1, 2-18:1), ER membrane (EC 2.7.8.11), encoded by PIS1. PMID 22345606.
- CDP-diacylglycerol (1-18:0, 2-18:1) + myo-inositol → 2 H+ + CMP + 1-phosphatidyl-1D-myo-inositol (1-18:0, 2-18:1) in the endoplasmic reticulum membrane. PI synthase (1-18:0, 2-18:1), ER membrane (EC 2.7.8.11), encoded by PIS1. PMID 22345606.
- CDP-diacylglycerol (1-18:1, 2-18:1) + myo-inositol → 2 H+ + CMP + 1-phosphatidyl-1D-myo-inositol (1-18:1, 2-18:1) in the endoplasmic reticulum membrane. PI synthase (1-18:1, 2-18:1), ER membrane (EC 2.7.8.11), encoded by PIS1. PMID 22345606.
- H+ + 1-phosphatidyl-1D-myo-inositol (1-16:0, 2-16:1) + ATP → ADP + 1-phosphatidyl-1D-myo-inositol 4-phosphate (1-16:0, 2-16:1) in the vacuolar membrane. phosphatidylinositol 4-kinase (1-16:0, 2-16:1), vacuolar membrane (EC 2.7.1.67), encoded by LSB6. PMID 22345606.
- H+ + ATP + 1-phosphatidyl-1D-myo-inositol (1-16:1, 2-16:1) → ADP + 1-phosphatidyl-1D-myo-inositol 4-phosphate (1-16:1, 2-16:1) in the vacuolar membrane. phosphatidylinositol 4-kinase (1-16:1, 2-16:1), vacuolar membrane (EC 2.7.1.67), encoded by LSB6. PMID 22345606.
- H+ + ATP + 1-phosphatidyl-1D-myo-inositol (1-18:0, 2-16:1) → ADP + 1-phosphatidyl-1D-myo-inositol 4-phosphate (1-18:0, 2-16:1) in the vacuolar membrane. phosphatidylinositol 4-kinase (1-18:0, 2-16:1), vacuolar membrane (EC 2.7.1.67), encoded by LSB6. PMID 22345606.
- H+ + ATP + 1-phosphatidyl-1D-myo-inositol (1-18:1, 2-16:1) → ADP + 1-phosphatidyl-1D-myo-inositol 4-phosphate (1-18:1, 2-16:1) in the vacuolar membrane. phosphatidylinositol 4-kinase (1-18:1, 2-16:1), vacuolar membrane (EC 2.7.1.67), encoded by LSB6. PMID 22345606.
- H+ + ATP + 1-phosphatidyl-1D-myo-inositol (1-16:0, 2-18:1) → ADP + 1-phosphatidyl-1D-myo-inositol 4-phosphate (1-16:0, 2-18:1) in the vacuolar membrane. phosphatidylinositol 4-kinase (1-16:0, 2-18:1), vacuolar membrane (EC 2.7.1.67), encoded by LSB6. PMID 22345606.
- H+ + ATP + 1-phosphatidyl-1D-myo-inositol (1-16:1, 2-18:1) → ADP + 1-phosphatidyl-1D-myo-inositol 4-phosphate (1-16:1, 2-18:1) in the vacuolar membrane. phosphatidylinositol 4-kinase (1-16:1, 2-18:1), vacuolar membrane (EC 2.7.1.67), encoded by LSB6. PMID 22345606.
- H+ + ATP + 1-phosphatidyl-1D-myo-inositol (1-18:0, 2-18:1) → ADP + 1-phosphatidyl-1D-myo-inositol 4-phosphate (1-18:0, 2-18:1) in the vacuolar membrane. phosphatidylinositol 4-kinase (1-18:0, 2-18:1), vacuolar membrane (EC 2.7.1.67), encoded by LSB6. PMID 22345606.
- H+ + ATP + 1-phosphatidyl-1D-myo-inositol (1-18:1, 2-18:1) → ADP + 1-phosphatidyl-1D-myo-inositol 4-phosphate (1-18:1, 2-18:1) in the vacuolar membrane. phosphatidylinositol 4-kinase (1-18:1, 2-18:1), vacuolar membrane (EC 2.7.1.67), encoded by LSB6. PMID 22345606.
- ATP + H+ + 1-phosphatidyl-1D-myo-inositol (1-16:0, 2-16:1) → ADP + 1-phosphatidyl-1D-myo-inositol 4-phosphate (1-16:0, 2-16:1) in the nucleus. phosphatidylinositol 4-kinase (1-16:0, 2-16:1), nucleus (EC 2.7.1.67), encoded by PIK1. PMID 22345606.
- ATP + H+ + 1-phosphatidyl-1D-myo-inositol 4-phosphate (1-16:0, 2-16:1) → ADP + 1-phosphatidyl-1D-myo-inositol 4,5-bisphosphate (1-16:0, 2-16:1) in the nucleus. PI 4-P 5-kinase (1-16:0, 2-16:1), nucleus (EC 2.7.1.68), encoded by MSS4. PMID 22345606.
- H2O + 1-phosphatidyl-1D-myo-inositol 4,5-bisphosphate (1-16:0, 2-16:1) → 1D-myo-inositol 1,4,5-trisphosphate + 6 H+ + diglyceride (1-16:0, 2-16:1) in the nucleus. PI 4,5-P2 phospholipase C (1-16:0, 2-16:1), nucleus (EC 3.1.4.11), encoded by PLC1. PMID 17382260.
- 1D-myo-inositol 1,4,5-trisphosphate [nucleus] + ATP [nucleus] → 1D-myo-inositol 1,4,5,6-tetrakisphosphate [nucleus] + ADP [nucleus] + H+ [nucleus] + flux forward coupling for R_r_0574 [cytoplasm]. inositol-1,4,5-triphosphate 6-kinase, nucleus (EC 2.7.1.151), encoded by ARG82. PMID 11956213. KEGG R05800; MetaNetX MNXR109847.
- 1D-myo-inositol 1,4,5,6-tetrakisphosphate + ATP → ADP + H+ + myo-inositol 1,3,4,5,6-pentakisphosphate in the nucleus. inositol-1,4,5,6- tetrakisphosphate 3-kinase, nucleus (EC 2.7.1.151), encoded by ARG82. PMID 11956213. KEGG R05801; MetaNetX MNXR109848.
- ATP + myo-inositol 1,3,4,5,6-pentakisphosphate → ADP + H+ + myo-inositol hexakisphosphate in the nucleus. inositol-1,3,4,5,6-pentakisphosphate 2-kinase (EC 2.7.1.158), encoded by IPK1. PMID 10960485. KEGG R05202; MetaNetX MNXR109392.
- 1D-myo-inositol 1,4,5-trisphosphate [nucleus] + ATP [nucleus] → 1D-myo-inositol 1,3,4,5-tetrakisphosphate [nucleus] + ADP [nucleus] + H+ [nucleus] + flux forward coupling for R_r_0575 [cytoplasm]. inositol-1,4,5-trisphosphate 3-kinase, nucleus (EC 2.7.1.151), encoded by ARG82. PMID 11956213. KEGG R03433; MetaNetX MNXR108166.
- 1D-myo-inositol 1,3,4,5-tetrakisphosphate + ATP → ADP + H+ + myo-inositol 1,3,4,5,6-pentakisphosphate in the nucleus. inositol-1,3,4,5-triphosphate 6-kinase, nucleus (EC 2.7.1.151), encoded by ARG82. PMID 11956213. KEGG R10953; MetaNetX MNXR114260.
- ATP + H+ + 1-phosphatidyl-1D-myo-inositol (1-16:1, 2-16:1) → ADP + 1-phosphatidyl-1D-myo-inositol 4-phosphate (1-16:1, 2-16:1) in the nucleus. phosphatidylinositol 4-kinase (1-16:1, 2-16:1), nucleus (EC 2.7.1.67), encoded by PIK1. PMID 22345606.
- ATP + H+ + 1-phosphatidyl-1D-myo-inositol 4-phosphate (1-16:1, 2-16:1) → ADP + 1-phosphatidyl-1D-myo-inositol 4,5-bisphosphate (1-16:1, 2-16:1) in the nucleus. PI 4-P 5-kinase (1-16:1, 2-16:1), nucleus (EC 2.7.1.68), encoded by MSS4. PMID 22345606.
- H2O + 1-phosphatidyl-1D-myo-inositol 4,5-bisphosphate (1-16:1, 2-16:1) → 1D-myo-inositol 1,4,5-trisphosphate + 6 H+ + diglyceride (1-16:1, 2-16:1) in the nucleus. PI 4,5-P2 phospholipase C (1-16:1, 2-16:1), nucleus (EC 3.1.4.11), encoded by PLC1. PMID 17382260.
- ATP + H+ + 1-phosphatidyl-1D-myo-inositol (1-18:0, 2-16:1) → ADP + 1-phosphatidyl-1D-myo-inositol 4-phosphate (1-18:0, 2-16:1) in the nucleus. phosphatidylinositol 4-kinase (1-18:0, 2-16:1), nucleus (EC 2.7.1.67), encoded by PIK1. PMID 22345606.
- ATP + H+ + 1-phosphatidyl-1D-myo-inositol 4-phosphate (1-18:0, 2-16:1) → ADP + 1-phosphatidyl-1D-myo-inositol 4,5-bisphosphate (1-18:0, 2-16:1) in the nucleus. PI 4-P 5-kinase (1-18:0, 2-16:1), nucleus (EC 2.7.1.68), encoded by MSS4. PMID 22345606.
- H2O + 1-phosphatidyl-1D-myo-inositol 4,5-bisphosphate (1-18:0, 2-16:1) → 1D-myo-inositol 1,4,5-trisphosphate + 6 H+ + diglyceride (1-18:0, 2-16:1) in the nucleus. PI 4,5-P2 phospholipase C (1-18:0, 2-16:1), nucleus (EC 3.1.4.11), encoded by PLC1. PMID 17382260.
- ATP + H+ + 1-phosphatidyl-1D-myo-inositol (1-18:1, 2-16:1) → ADP + 1-phosphatidyl-1D-myo-inositol 4-phosphate (1-18:1, 2-16:1) in the nucleus. phosphatidylinositol 4-kinase (1-18:1, 2-16:1), nucleus (EC 2.7.1.67), encoded by PIK1. PMID 22345606.
- ATP + H+ + 1-phosphatidyl-1D-myo-inositol 4-phosphate (1-18:1, 2-16:1) → ADP + 1-phosphatidyl-1D-myo-inositol 4,5-bisphosphate (1-18:1, 2-16:1) in the nucleus. PI 4-P 5-kinase (1-18:1, 2-16:1), nucleus (EC 2.7.1.68), encoded by MSS4. PMID 22345606.
- H2O + 1-phosphatidyl-1D-myo-inositol 4,5-bisphosphate (1-18:1, 2-16:1) → 1D-myo-inositol 1,4,5-trisphosphate + 6 H+ + diglyceride (1-18:1, 2-16:1) in the nucleus. PI 4,5-P2 phospholipase C (1-18:1, 2-16:1), nucleus (EC 3.1.4.11), encoded by PLC1. PMID 17382260.
- ATP + H+ + 1-phosphatidyl-1D-myo-inositol (1-16:0, 2-18:1) → ADP + 1-phosphatidyl-1D-myo-inositol 4-phosphate (1-16:0, 2-18:1) in the nucleus. phosphatidylinositol 4-kinase (1-16:0, 2-18:1), nucleus (EC 2.7.1.67), encoded by PIK1. PMID 22345606.
- ATP + H+ + 1-phosphatidyl-1D-myo-inositol 4-phosphate (1-16:0, 2-18:1) → ADP + 1-phosphatidyl-1D-myo-inositol 4,5-bisphosphate (1-16:0, 2-18:1) in the nucleus. PI 4-P 5-kinase (1-16:0, 2-18:1), nucleus (EC 2.7.1.68), encoded by MSS4. PMID 22345606.
- H2O + 1-phosphatidyl-1D-myo-inositol 4,5-bisphosphate (1-16:0, 2-18:1) → 1D-myo-inositol 1,4,5-trisphosphate + 6 H+ + diglyceride (1-16:0, 2-18:1) in the nucleus. PI 4,5-P2 phospholipase C (1-16:0, 2-18:1), nucleus (EC 3.1.4.11), encoded by PLC1. PMID 17382260.
- ATP + H+ + 1-phosphatidyl-1D-myo-inositol (1-16:1, 2-18:1) → ADP + 1-phosphatidyl-1D-myo-inositol 4-phosphate (1-16:1, 2-18:1) in the nucleus. phosphatidylinositol 4-kinase (1-16:1, 2-18:1), nucleus (EC 2.7.1.67), encoded by PIK1. PMID 22345606.
- ATP + H+ + 1-phosphatidyl-1D-myo-inositol 4-phosphate (1-16:1, 2-18:1) → ADP + 1-phosphatidyl-1D-myo-inositol 4,5-bisphosphate (1-16:1, 2-18:1) in the nucleus. PI 4-P 5-kinase (1-16:1, 2-18:1), nucleus (EC 2.7.1.68), encoded by MSS4. PMID 22345606.
- H2O + 1-phosphatidyl-1D-myo-inositol 4,5-bisphosphate (1-16:1, 2-18:1) → 1D-myo-inositol 1,4,5-trisphosphate + 6 H+ + diglyceride (1-16:1, 2-18:1) in the nucleus. PI 4,5-P2 phospholipase C (1-16:1, 2-18:1), nucleus (EC 3.1.4.11), encoded by PLC1. PMID 17382260.
- ATP + H+ + 1-phosphatidyl-1D-myo-inositol (1-18:0, 2-18:1) → ADP + 1-phosphatidyl-1D-myo-inositol 4-phosphate (1-18:0, 2-18:1) in the nucleus. phosphatidylinositol 4-kinase (1-18:0, 2-18:1), nucleus (EC 2.7.1.67), encoded by PIK1. PMID 22345606.
- ATP + H+ + 1-phosphatidyl-1D-myo-inositol 4-phosphate (1-18:0, 2-18:1) → ADP + 1-phosphatidyl-1D-myo-inositol 4,5-bisphosphate (1-18:0, 2-18:1) in the nucleus. PI 4-P 5-kinase (1-18:0, 2-18:1), nucleus (EC 2.7.1.68), encoded by MSS4. PMID 22345606.
- H2O + 1-phosphatidyl-1D-myo-inositol 4,5-bisphosphate (1-18:0, 2-18:1) → 1D-myo-inositol 1,4,5-trisphosphate + 6 H+ + diglyceride (1-18:0, 2-18:1) in the nucleus. PI 4,5-P2 phospholipase C (1-18:0, 2-18:1), nucleus (EC 3.1.4.11), encoded by PLC1. PMID 17382260.
- ATP + H+ + 1-phosphatidyl-1D-myo-inositol (1-18:1, 2-18:1) → ADP + 1-phosphatidyl-1D-myo-inositol 4-phosphate (1-18:1, 2-18:1) in the nucleus. phosphatidylinositol 4-kinase (1-18:1, 2-18:1), nucleus (EC 2.7.1.67), encoded by PIK1. PMID 22345606.
- ATP + H+ + 1-phosphatidyl-1D-myo-inositol 4-phosphate (1-18:1, 2-18:1) → ADP + 1-phosphatidyl-1D-myo-inositol 4,5-bisphosphate (1-18:1, 2-18:1) in the nucleus. PI 4-P 5-kinase (1-18:1, 2-18:1), nucleus (EC 2.7.1.68), encoded by MSS4. PMID 22345606.
- H2O + 1-phosphatidyl-1D-myo-inositol 4,5-bisphosphate (1-18:1, 2-18:1) → 1D-myo-inositol 1,4,5-trisphosphate + 6 H+ + diglyceride (1-18:1, 2-18:1) in the nucleus. PI 4,5-P2 phospholipase C (1-18:1, 2-18:1), nucleus (EC 3.1.4.11), encoded by PLC1. PMID 17382260.
- H+ + 1-phosphatidyl-1D-myo-inositol (1-16:0, 2-16:1) + ATP → ADP + 1-phosphatidyl-1D-myo-inositol 3-phosphate (1-16:0, 2-16:1) in the vacuolar membrane. phosphatidylinositol 3-kinase (1-16:0, 2-16:1), vacuolar membrane (EC 2.7.1.137, 2.7.11.1), encoded by (VPS15 and ATG14 and ATG38 and VPS34 and VPS30) or (VPS15 and VPS34 and VPS38 and VPS30) or (VPS15 and VPS34). PMID 22345606.
- H+ + ATP + 1-phosphatidyl-1D-myo-inositol 3-phosphate (1-16:0, 2-16:1) → ADP + 1-phosphatidyl-1D-myo-inositol 3,5-bisphosphate (1-16:0, 2-16:1) in the vacuolar membrane. PI 3-P 5-kinase (1-16:0, 2-16:1), vacuolar membrane (EC 2.7.1.150), encoded by FAB1. PMID 22345606.
- H2O + 1-phosphatidyl-1D-myo-inositol 3,5-bisphosphate (1-16:0, 2-16:1) → phosphate + 2 H+ + 1-phosphatidyl-1D-myo-inositol 3-phosphate (1-16:0, 2-16:1) in the vacuolar membrane. PI 3,5-P2 phosphatase (1-16:0, 2-16:1), vacuolar membrane (EC 3.1.3.-), encoded by FAB1 and ATG18 and VAC14 and VAC7 and FIG4. PMID 22345606.
- H+ + ATP + 1-phosphatidyl-1D-myo-inositol (1-16:1, 2-16:1) → ADP + 1-phosphatidyl-1D-myo-inositol 3-phosphate (1-16:1, 2-16:1) in the vacuolar membrane. phosphatidylinositol 3-kinase (1-16:1, 2-16:1), vacuolar membrane (EC 2.7.1.137, 2.7.11.1), encoded by (VPS15 and ATG14 and ATG38 and VPS34 and VPS30) or (VPS15 and VPS34 and VPS38 and VPS30) or (VPS15 and VPS34). PMID 22345606.
- H+ + ATP + 1-phosphatidyl-1D-myo-inositol 3-phosphate (1-16:1, 2-16:1) → ADP + 1-phosphatidyl-1D-myo-inositol 3,5-bisphosphate (1-16:1, 2-16:1) in the vacuolar membrane. PI 3-P 5-kinase (1-16:1, 2-16:1), vacuolar membrane (EC 2.7.1.150), encoded by FAB1. PMID 22345606.
- H2O + 1-phosphatidyl-1D-myo-inositol 3,5-bisphosphate (1-16:1, 2-16:1) → phosphate + 2 H+ + 1-phosphatidyl-1D-myo-inositol 3-phosphate (1-16:1, 2-16:1) in the vacuolar membrane. PI 3,5-P2 phosphatase (1-16:1, 2-16:1), vacuolar membrane (EC 3.1.3.-), encoded by FAB1 and ATG18 and VAC14 and VAC7 and FIG4. PMID 22345606.
- H+ + ATP + 1-phosphatidyl-1D-myo-inositol (1-18:0, 2-16:1) → ADP + 1-phosphatidyl-1D-myo-inositol 3-phosphate (1-18:0, 2-16:1) in the vacuolar membrane. phosphatidylinositol 3-kinase (1-18:0, 2-16:1), vacuolar membrane (EC 2.7.1.137, 2.7.11.1), encoded by (VPS15 and ATG14 and ATG38 and VPS34 and VPS30) or (VPS15 and VPS34 and VPS38 and VPS30) or (VPS15 and VPS34). PMID 22345606.
- H+ + ATP + 1-phosphatidyl-1D-myo-inositol 3-phosphate (1-18:0, 2-16:1) → ADP + 1-phosphatidyl-1D-myo-inositol 3,5-bisphosphate (1-18:0, 2-16:1) in the vacuolar membrane. PI 3-P 5-kinase (1-18:0, 2-16:1), vacuolar membrane (EC 2.7.1.150), encoded by FAB1. PMID 22345606.
- H2O + 1-phosphatidyl-1D-myo-inositol 3,5-bisphosphate (1-18:0, 2-16:1) → phosphate + 2 H+ + 1-phosphatidyl-1D-myo-inositol 3-phosphate (1-18:0, 2-16:1) in the vacuolar membrane. PI 3,5-P2 phosphatase (1-18:0, 2-16:1), vacuolar membrane (EC 3.1.3.-), encoded by FAB1 and ATG18 and VAC14 and VAC7 and FIG4. PMID 22345606.
- H+ + ATP + 1-phosphatidyl-1D-myo-inositol (1-18:1, 2-16:1) → ADP + 1-phosphatidyl-1D-myo-inositol 3-phosphate (1-18:1, 2-16:1) in the vacuolar membrane. phosphatidylinositol 3-kinase (1-18:1, 2-16:1), vacuolar membrane (EC 2.7.1.137, 2.7.11.1), encoded by (VPS15 and ATG14 and ATG38 and VPS34 and VPS30) or (VPS15 and VPS34 and VPS38 and VPS30) or (VPS15 and VPS34). PMID 22345606.
- H+ + ATP + 1-phosphatidyl-1D-myo-inositol 3-phosphate (1-18:1, 2-16:1) → ADP + 1-phosphatidyl-1D-myo-inositol 3,5-bisphosphate (1-18:1, 2-16:1) in the vacuolar membrane. PI 3-P 5-kinase (1-18:1, 2-16:1), vacuolar membrane (EC 2.7.1.150), encoded by FAB1. PMID 22345606.
- H2O + 1-phosphatidyl-1D-myo-inositol 3,5-bisphosphate (1-18:1, 2-16:1) → phosphate + 2 H+ + 1-phosphatidyl-1D-myo-inositol 3-phosphate (1-18:1, 2-16:1) in the vacuolar membrane. PI 3,5-P2 phosphatase (1-18:1, 2-16:1), vacuolar membrane (EC 3.1.3.-), encoded by FAB1 and ATG18 and VAC14 and VAC7 and FIG4. PMID 22345606.
- H+ + ATP + 1-phosphatidyl-1D-myo-inositol (1-16:0, 2-18:1) → ADP + 1-phosphatidyl-1D-myo-inositol 3-phosphate (1-16:0, 2-18:1) in the vacuolar membrane. phosphatidylinositol 3-kinase (1-16:0, 2-18:1), vacuolar membrane (EC 2.7.1.137, 2.7.11.1), encoded by (VPS15 and ATG14 and ATG38 and VPS34 and VPS30) or (VPS15 and VPS34 and VPS38 and VPS30) or (VPS15 and VPS34). PMID 22345606.
- H+ + ATP + 1-phosphatidyl-1D-myo-inositol 3-phosphate (1-16:0, 2-18:1) → ADP + 1-phosphatidyl-1D-myo-inositol 3,5-bisphosphate (1-16:0, 2-18:1) in the vacuolar membrane. PI 3-P 5-kinase (1-16:0, 2-18:1), vacuolar membrane (EC 2.7.1.150), encoded by FAB1. PMID 22345606.
- H2O + 1-phosphatidyl-1D-myo-inositol 3,5-bisphosphate (1-16:0, 2-18:1) → phosphate + 2 H+ + 1-phosphatidyl-1D-myo-inositol 3-phosphate (1-16:0, 2-18:1) in the vacuolar membrane. PI 3,5-P2 phosphatase (1-16:0, 2-18:1), vacuolar membrane (EC 3.1.3.-), encoded by FAB1 and ATG18 and VAC14 and VAC7 and FIG4. PMID 22345606.
- H+ + ATP + 1-phosphatidyl-1D-myo-inositol (1-16:1, 2-18:1) → ADP + 1-phosphatidyl-1D-myo-inositol 3-phosphate (1-16:1, 2-18:1) in the vacuolar membrane. phosphatidylinositol 3-kinase (1-16:1, 2-18:1), vacuolar membrane (EC 2.7.1.137, 2.7.11.1), encoded by (VPS15 and ATG14 and ATG38 and VPS34 and VPS30) or (VPS15 and VPS34 and VPS38 and VPS30) or (VPS15 and VPS34). PMID 22345606.
- H+ + ATP + 1-phosphatidyl-1D-myo-inositol 3-phosphate (1-16:1, 2-18:1) → ADP + 1-phosphatidyl-1D-myo-inositol 3,5-bisphosphate (1-16:1, 2-18:1) in the vacuolar membrane. PI 3-P 5-kinase (1-16:1, 2-18:1), vacuolar membrane (EC 2.7.1.150), encoded by FAB1. PMID 22345606.
- H2O + 1-phosphatidyl-1D-myo-inositol 3,5-bisphosphate (1-16:1, 2-18:1) → phosphate + 2 H+ + 1-phosphatidyl-1D-myo-inositol 3-phosphate (1-16:1, 2-18:1) in the vacuolar membrane. PI 3,5-P2 phosphatase (1-16:1, 2-18:1), vacuolar membrane (EC 3.1.3.-), encoded by FAB1 and ATG18 and VAC14 and VAC7 and FIG4. PMID 22345606.
- H+ + ATP + 1-phosphatidyl-1D-myo-inositol (1-18:0, 2-18:1) → ADP + 1-phosphatidyl-1D-myo-inositol 3-phosphate (1-18:0, 2-18:1) in the vacuolar membrane. phosphatidylinositol 3-kinase (1-18:0, 2-18:1), vacuolar membrane (EC 2.7.1.137, 2.7.11.1), encoded by (VPS15 and ATG14 and ATG38 and VPS34 and VPS30) or (VPS15 and VPS34 and VPS38 and VPS30) or (VPS15 and VPS34). PMID 22345606.
- H+ + ATP + 1-phosphatidyl-1D-myo-inositol 3-phosphate (1-18:0, 2-18:1) → ADP + 1-phosphatidyl-1D-myo-inositol 3,5-bisphosphate (1-18:0, 2-18:1) in the vacuolar membrane. PI 3-P 5-kinase (1-18:0, 2-18:1), vacuolar membrane (EC 2.7.1.150), encoded by FAB1. PMID 22345606.
- H2O + 1-phosphatidyl-1D-myo-inositol 3,5-bisphosphate (1-18:0, 2-18:1) → phosphate + 2 H+ + 1-phosphatidyl-1D-myo-inositol 3-phosphate (1-18:0, 2-18:1) in the vacuolar membrane. PI 3,5-P2 phosphatase (1-18:0, 2-18:1), vacuolar membrane (EC 3.1.3.-), encoded by FAB1 and ATG18 and VAC14 and VAC7 and FIG4. PMID 22345606.
- H+ + ATP + 1-phosphatidyl-1D-myo-inositol (1-18:1, 2-18:1) → ADP + 1-phosphatidyl-1D-myo-inositol 3-phosphate (1-18:1, 2-18:1) in the vacuolar membrane. phosphatidylinositol 3-kinase (1-18:1, 2-18:1), vacuolar membrane (EC 2.7.1.137, 2.7.11.1), encoded by (VPS15 and ATG14 and ATG38 and VPS34 and VPS30) or (VPS15 and VPS34 and VPS38 and VPS30) or (VPS15 and VPS34). PMID 22345606.
- H+ + ATP + 1-phosphatidyl-1D-myo-inositol 3-phosphate (1-18:1, 2-18:1) → ADP + 1-phosphatidyl-1D-myo-inositol 3,5-bisphosphate (1-18:1, 2-18:1) in the vacuolar membrane. PI 3-P 5-kinase (1-18:1, 2-18:1), vacuolar membrane (EC 2.7.1.150), encoded by FAB1. PMID 22345606.
- H2O + 1-phosphatidyl-1D-myo-inositol 3,5-bisphosphate (1-18:1, 2-18:1) → phosphate + 2 H+ + 1-phosphatidyl-1D-myo-inositol 3-phosphate (1-18:1, 2-18:1) in the vacuolar membrane. PI 3,5-P2 phosphatase (1-18:1, 2-18:1), vacuolar membrane (EC 3.1.3.-), encoded by FAB1 and ATG18 and VAC14 and VAC7 and FIG4. PMID 22345606.
- H2O + 1-phosphatidyl-1D-myo-inositol 4,5-bisphosphate (1-16:0, 2-16:1) → 6 H+ + diglyceride (1-16:0, 2-16:1) + 1D-myo-inositol 1,4,5-trisphosphate in the cytoplasm. PI 4,5-P2 phospholipase C (1-16:0, 2-16:1), cytoplasm (EC 3.1.4.11), encoded by PLC1. PMID 17382260.
- H2O + 1-phosphatidyl-1D-myo-inositol 4,5-bisphosphate (1-16:1, 2-16:1) → 6 H+ + 1D-myo-inositol 1,4,5-trisphosphate + diglyceride (1-16:1, 2-16:1) in the cytoplasm. PI 4,5-P2 phospholipase C (1-16:1, 2-16:1), cytoplasm (EC 3.1.4.11), encoded by PLC1. PMID 17382260.
- H2O + 1-phosphatidyl-1D-myo-inositol 4,5-bisphosphate (1-18:0, 2-16:1) → 6 H+ + 1D-myo-inositol 1,4,5-trisphosphate + diglyceride (1-18:0, 2-16:1) in the cytoplasm. PI 4,5-P2 phospholipase C (1-18:0, 2-16:1), cytoplasm (EC 3.1.4.11), encoded by PLC1. PMID 17382260.
- H2O + 1-phosphatidyl-1D-myo-inositol 4,5-bisphosphate (1-18:1, 2-16:1) → 6 H+ + 1D-myo-inositol 1,4,5-trisphosphate + diglyceride (1-18:1, 2-16:1) in the cytoplasm. PI 4,5-P2 phospholipase C (1-18:1, 2-16:1), cytoplasm (EC 3.1.4.11), encoded by PLC1. PMID 17382260.
- H2O + 1-phosphatidyl-1D-myo-inositol 4,5-bisphosphate (1-16:0, 2-18:1) → 6 H+ + 1D-myo-inositol 1,4,5-trisphosphate + diglyceride (1-16:0, 2-18:1) in the cytoplasm. PI 4,5-P2 phospholipase C (1-16:0, 2-18:1), cytoplasm (EC 3.1.4.11), encoded by PLC1. PMID 17382260.
- H2O + 1-phosphatidyl-1D-myo-inositol 4,5-bisphosphate (1-16:1, 2-18:1) → 6 H+ + 1D-myo-inositol 1,4,5-trisphosphate + diglyceride (1-16:1, 2-18:1) in the cytoplasm. PI 4,5-P2 phospholipase C (1-16:1, 2-18:1), cytoplasm (EC 3.1.4.11), encoded by PLC1. PMID 17382260.
- H2O + 1-phosphatidyl-1D-myo-inositol 4,5-bisphosphate (1-18:0, 2-18:1) → 6 H+ + 1D-myo-inositol 1,4,5-trisphosphate + diglyceride (1-18:0, 2-18:1) in the cytoplasm. PI 4,5-P2 phospholipase C (1-18:0, 2-18:1), cytoplasm (EC 3.1.4.11), encoded by PLC1. PMID 17382260.
- H2O + 1-phosphatidyl-1D-myo-inositol 4,5-bisphosphate (1-18:1, 2-18:1) → 6 H+ + 1D-myo-inositol 1,4,5-trisphosphate + diglyceride (1-18:1, 2-18:1) in the cytoplasm. PI 4,5-P2 phospholipase C (1-18:1, 2-18:1), cytoplasm (EC 3.1.4.11), encoded by PLC1. PMID 17382260.
- H2O + 1-phosphatidyl-1D-myo-inositol 3-phosphate (1-16:0, 2-16:1) → 2 H+ + phosphate + 1-phosphatidyl-1D-myo-inositol (1-16:0, 2-16:1) in the endoplasmic reticulum membrane. PI 3-P phosphatase (1-16:0, 2-16:1), ER membrane (EC 3.1.3.-), encoded by SAC1. PMID 22345606.
- H2O + 1-phosphatidyl-1D-myo-inositol 3-phosphate (1-16:1, 2-16:1) → 2 H+ + phosphate + 1-phosphatidyl-1D-myo-inositol (1-16:1, 2-16:1) in the endoplasmic reticulum membrane. PI 3-P phosphatase (1-16:1, 2-16:1), ER membrane (EC 3.1.3.-), encoded by SAC1. PMID 22345606.
- H2O + 1-phosphatidyl-1D-myo-inositol 3-phosphate (1-18:0, 2-16:1) → 2 H+ + phosphate + 1-phosphatidyl-1D-myo-inositol (1-18:0, 2-16:1) in the endoplasmic reticulum membrane. PI 3-P phosphatase (1-18:0, 2-16:1), ER membrane (EC 3.1.3.-), encoded by SAC1. PMID 22345606.
- H2O + 1-phosphatidyl-1D-myo-inositol 3-phosphate (1-18:1, 2-16:1) → 2 H+ + phosphate + 1-phosphatidyl-1D-myo-inositol (1-18:1, 2-16:1) in the endoplasmic reticulum membrane. PI 3-P phosphatase (1-18:1, 2-16:1), ER membrane (EC 3.1.3.-), encoded by SAC1. PMID 22345606.
- H2O + 1-phosphatidyl-1D-myo-inositol 3-phosphate (1-16:0, 2-18:1) → 2 H+ + phosphate + 1-phosphatidyl-1D-myo-inositol (1-16:0, 2-18:1) in the endoplasmic reticulum membrane. PI 3-P phosphatase (1-16:0, 2-18:1), ER membrane (EC 3.1.3.-), encoded by SAC1. PMID 22345606.
- H2O + 1-phosphatidyl-1D-myo-inositol 3-phosphate (1-16:1, 2-18:1) → 2 H+ + phosphate + 1-phosphatidyl-1D-myo-inositol (1-16:1, 2-18:1) in the endoplasmic reticulum membrane. PI 3-P phosphatase (1-16:1, 2-18:1), ER membrane (EC 3.1.3.-), encoded by SAC1. PMID 22345606.
- H2O + 1-phosphatidyl-1D-myo-inositol 3-phosphate (1-18:0, 2-18:1) → 2 H+ + phosphate + 1-phosphatidyl-1D-myo-inositol (1-18:0, 2-18:1) in the endoplasmic reticulum membrane. PI 3-P phosphatase (1-18:0, 2-18:1), ER membrane (EC 3.1.3.-), encoded by SAC1. PMID 22345606.
- H2O + 1-phosphatidyl-1D-myo-inositol 3-phosphate (1-18:1, 2-18:1) → 2 H+ + phosphate + 1-phosphatidyl-1D-myo-inositol (1-18:1, 2-18:1) in the endoplasmic reticulum membrane. PI 3-P phosphatase (1-18:1, 2-18:1), ER membrane (EC 3.1.3.-), encoded by SAC1. PMID 22345606.
- H2O + 1-phosphatidyl-1D-myo-inositol 3-phosphate (1-16:0, 2-16:1) → phosphate + 2 H+ + 1-phosphatidyl-1D-myo-inositol (1-16:0, 2-16:1) in the Golgi membrane. PI 3-P phosphatase (1-16:0, 2-16:1), Golgi membrane (EC 3.1.3.-), encoded by SAC1. PMID 22345606.
- H+ + 1-phosphatidyl-1D-myo-inositol (1-16:0, 2-16:1) + ATP → ADP + 1-phosphatidyl-1D-myo-inositol 4-phosphate (1-16:0, 2-16:1) in the Golgi membrane. phosphatidylinositol 4-kinase (1-16:0, 2-16:1), Golgi membrane (EC 2.7.1.67), encoded by FRQ1 and PIK1. PMID 22345606.
- H2O + 1-phosphatidyl-1D-myo-inositol 4-phosphate (1-16:0, 2-16:1) → phosphate + 2 H+ + 1-phosphatidyl-1D-myo-inositol (1-16:0, 2-16:1) in the Golgi membrane. PI 4-P phosphatase (1-16:0, 2-16:1), Golgi membrane (EC 3.1.3.-), encoded by SAC1. PMID 22345606.
- H2O + 1-phosphatidyl-1D-myo-inositol 3-phosphate (1-16:1, 2-16:1) → phosphate + 2 H+ + 1-phosphatidyl-1D-myo-inositol (1-16:1, 2-16:1) in the Golgi membrane. PI 3-P phosphatase (1-16:1, 2-16:1), Golgi membrane (EC 3.1.3.-), encoded by SAC1. PMID 22345606.
- H+ + ATP + 1-phosphatidyl-1D-myo-inositol (1-16:1, 2-16:1) → ADP + 1-phosphatidyl-1D-myo-inositol 4-phosphate (1-16:1, 2-16:1) in the Golgi membrane. phosphatidylinositol 4-kinase (1-16:1, 2-16:1), Golgi membrane (EC 2.7.1.67), encoded by FRQ1 and PIK1. PMID 22345606.
- H2O + 1-phosphatidyl-1D-myo-inositol 4-phosphate (1-16:1, 2-16:1) → phosphate + 2 H+ + 1-phosphatidyl-1D-myo-inositol (1-16:1, 2-16:1) in the Golgi membrane. PI 4-P phosphatase (1-16:1, 2-16:1), Golgi membrane (EC 3.1.3.-), encoded by SAC1. PMID 22345606.
- H2O + 1-phosphatidyl-1D-myo-inositol 3-phosphate (1-18:0, 2-16:1) → phosphate + 2 H+ + 1-phosphatidyl-1D-myo-inositol (1-18:0, 2-16:1) in the Golgi membrane. PI 3-P phosphatase (1-18:0, 2-16:1), Golgi membrane (EC 3.1.3.-), encoded by SAC1. PMID 22345606.
- H+ + ATP + 1-phosphatidyl-1D-myo-inositol (1-18:0, 2-16:1) → ADP + 1-phosphatidyl-1D-myo-inositol 4-phosphate (1-18:0, 2-16:1) in the Golgi membrane. phosphatidylinositol 4-kinase (1-18:0, 2-16:1), Golgi membrane (EC 2.7.1.67), encoded by FRQ1 and PIK1. PMID 22345606.
- H2O + 1-phosphatidyl-1D-myo-inositol 4-phosphate (1-18:0, 2-16:1) → phosphate + 2 H+ + 1-phosphatidyl-1D-myo-inositol (1-18:0, 2-16:1) in the Golgi membrane. PI 4-P phosphatase (1-18:0, 2-16:1), Golgi membrane (EC 3.1.3.-), encoded by SAC1. PMID 22345606.
- H2O + 1-phosphatidyl-1D-myo-inositol 3-phosphate (1-18:1, 2-16:1) → phosphate + 2 H+ + 1-phosphatidyl-1D-myo-inositol (1-18:1, 2-16:1) in the Golgi membrane. PI 3-P phosphatase (1-18:1, 2-16:1), Golgi membrane (EC 3.1.3.-), encoded by SAC1. PMID 22345606.
- H+ + ATP + 1-phosphatidyl-1D-myo-inositol (1-18:1, 2-16:1) → ADP + 1-phosphatidyl-1D-myo-inositol 4-phosphate (1-18:1, 2-16:1) in the Golgi membrane. phosphatidylinositol 4-kinase (1-18:1, 2-16:1), Golgi membrane (EC 2.7.1.67), encoded by FRQ1 and PIK1. PMID 22345606.
- H2O + 1-phosphatidyl-1D-myo-inositol 4-phosphate (1-18:1, 2-16:1) → phosphate + 2 H+ + 1-phosphatidyl-1D-myo-inositol (1-18:1, 2-16:1) in the Golgi membrane. PI 4-P phosphatase (1-18:1, 2-16:1), Golgi membrane (EC 3.1.3.-), encoded by SAC1. PMID 22345606.
- H2O + 1-phosphatidyl-1D-myo-inositol 3-phosphate (1-16:0, 2-18:1) → phosphate + 2 H+ + 1-phosphatidyl-1D-myo-inositol (1-16:0, 2-18:1) in the Golgi membrane. PI 3-P phosphatase (1-16:0, 2-18:1), Golgi membrane (EC 3.1.3.-), encoded by SAC1. PMID 22345606.
- H+ + ATP + 1-phosphatidyl-1D-myo-inositol (1-16:0, 2-18:1) → ADP + 1-phosphatidyl-1D-myo-inositol 4-phosphate (1-16:0, 2-18:1) in the Golgi membrane. phosphatidylinositol 4-kinase (1-16:0, 2-18:1), Golgi membrane (EC 2.7.1.67), encoded by FRQ1 and PIK1. PMID 22345606.
- H2O + 1-phosphatidyl-1D-myo-inositol 4-phosphate (1-16:0, 2-18:1) → phosphate + 2 H+ + 1-phosphatidyl-1D-myo-inositol (1-16:0, 2-18:1) in the Golgi membrane. PI 4-P phosphatase (1-16:0, 2-18:1), Golgi membrane (EC 3.1.3.-), encoded by SAC1. PMID 22345606.